De Novo Triacylglycerol Biosynthesis TG(21:0/15:0/i-12:0) (SMP0105786, PW106827)

Organism: Rattus norvegicus
Category: Metabolic

Description
A triglyceride (TG, triacylglycerol, TAG, or triacylglyceride) is an ester derived from glycerol and three fatty acids. Triglycerides are the main constituents of body fat in humans and other animals, as well as vegetable fat. They are also present in the blood to enable the bidirectional transference of adipose fat and blood glucose from the liver, and are a major component of human skin oils (Wikipedia). De novo biosynthesis of triglycerides is also known as the phosphatidic acid pathway, and it is mainly associated with the liver and adipose tissue. All membrane-localized enzymes are coloured dark green in the image. First, dihydroxyacetone phosphate (or glycerone phosphate) from glycolysis is used by the cytosolic enzyme glycerol-3-phosphate dehydrogenase [NAD(+)] to synthesize sn-glycerol 3-phosphate. Second, the mitochondrial outer membrane enzyme glycerol-3-phosphate acyltransferase esterifies an acyl-group to the sn-1 position of sn-glycerol 3-phosphate to form 1-acyl-sn-glycerol 3-phosphate (lysophosphatidic acid or LPA). The next three steps are localized to the endoplasmic reticulum membrane. The enzyme 1-acyl-sn-glycerol-3-phosphate acyltransferase converts LPA into phosphatidic acid (1,2-diacyl-sn-glycerol 3-phosphate) by esterifying an acyl-group to the sn-2 position of the glycerol backbone. Next, magnesium-dependent phosphatidate phosphatase catalyzes the conversion of phosphatidic acid into diacylglycerol. Last, the enzyme diacylglycerol O-acyltransferase synthesizes triacylglycerol from diacylglycerol and a fatty acyl-CoA.

Proteins
Glycerol-3-phosphate dehydrogenase [NAD(+)] (Gpd1l, D3ZAP9); Glycerol-3-phosphate acyltransferase 2, mitochondrial (Gpat2, D3ZI76); 1-acylglycerol-3-phosphate O-acyltransferase 1; Lipin 2; Diacylglycerol O-acyltransferase 1 (Dgat1, Q9ERM3)

Metabolites
Coenzyme A; DG(21:0/15:0/0:0); Dihydroxyacetone phosphate; Glycerol 3-phosphate; Heneicosanoyl-CoA; Hydrogen Ion; Isododecanoyl-CoA; LPA(21:0/0:0); NAD; NADH; PA(21:0/15:0); Pentadecanoyl-CoA; Phosphate; TG(21:0/15:0/i-12:0); Water

Reactions and transport
1. NADH + Dihydroxyacetone phosphate + Hydrogen Ion => NAD + Glycerol 3-phosphate; enzyme: Glycerol-3-phosphate dehydrogenase [NAD(+)], cytoplasmic (Gpd1l)
2. Heneicosanoyl-CoA + Glycerol 3-phosphate => Coenzyme A + LPA(21:0/0:0); enzyme: Glycerol-3-phosphate acyltransferase 2, mitochondrial (Gpat2)
3. Transport: LPA(21:0/0:0) [Mitochondrial Outer Membrane] => LPA(21:0/0:0) [Endoplasmic Reticulum Membrane]
4. LPA(21:0/0:0) + Pentadecanoyl-CoA => Coenzyme A + PA(21:0/15:0); enzyme: 1-acylglycerol-3-phosphate O-acyltransferase 1
5. Water + PA(21:0/15:0) => DG(21:0/15:0/0:0) + Phosphate; enzyme: Lipin 2
6. DG(21:0/15:0/0:0) + Isododecanoyl-CoA => Coenzyme A + TG(21:0/15:0/i-12:0); enzyme: Diacylglycerol O-acyltransferase (Dgat1)

Linked pathways
Glycolysis via Dihydroxyacetone phosphate